Path2Models BMID000000141070: Lysine degradation
Organism: Sebaldella termitidis (strain ATCC 33386 / NCTC 11300)
2 reactions and 1 gene.
The model assigns no subsystems; reactions are grouped by the KEGG pathway of their KEGG reaction, so a group may be only a fragment of its pathway. Arrows are two-way because the pipeline did not curate directions.

reaction | equation | compartment | EC | gene rule | PMID
L-2-aminoadipate:2-oxoglutarate aminotransferase | 2-oxoglutarate + L-2-aminoadipate <-> 2-oxoadipate(2-) + L-glutamate | intracellular | 2.6.1.39 | Sterm_0115 | -
Butanoyl-CoA:(acceptor) 2,3-oxidoreductase | H(+) + NADH(2-) + crotonoyl-CoA(4-) <-> butanoyl-CoA + NAD(+) | intracellular | 1.3.1.44, 1.3.8.1, 1.3.99.2 | - | -